One subsystem of Antarctobacter_heliothermus (AuReMe/HoloInteract), a genome-scale metabolic model of Antarctobacter heliothermus: 5 reactions and 7 genes.
The model file names no subsystems; reactions are grouped by the subsystem or pathway that their identifiers have in BiGG, VMH, KEGG or MetaCyc, so a group may be only a fragment of its pathway.

1. D-Ribulose-5-phosphate 3-epimerase
   D-ribulose 5-phosphate <=> D-xylulose 5-phosphate  (cytosol)
   Genes: BSI__Pflu_U_BE1__k141_21314_1

2. D-Fructose 6-phosphate:D-glyceraldehyde-3-phosphate glycolaldehyde transferase
   D-erythrose 4-phosphate + D-xylulose 5-phosphate <=> β-D-fructofuranose 6-phosphate + D-glyceraldehyde 3-phosphate  (cytosol)
   Genes: (BSI__Pflu_U_BE1__k141_48901_5) or (BSI__Pflu_U_BE1__k141_61608_9) or (BSI__Pflu_U_BE1__k141_48901_4)

3. Sedoheptulose-7-phosphate:D-glyceraldehyde-3-phosphate
   D-sedoheptulose 7-phosphate + D-glyceraldehyde 3-phosphate <=> β-D-fructofuranose 6-phosphate + D-erythrose 4-phosphate  (cytosol)
   Genes: BSI__Pflu_U_BE1__k141_151098_2

4. Sedoheptulose-7-phosphate:D-glyceraldehyde-3-phosphate
   D-sedoheptulose 7-phosphate + D-glyceraldehyde 3-phosphate <=> D-ribose 5-phosphate + D-xylulose 5-phosphate  (cytosol)
   Genes: (BSI__Pflu_U_BE1__k141_48901_5) or (BSI__Pflu_U_BE1__k141_61608_9) or (BSI__Pflu_U_BE1__k141_48901_4)

5. D-Ribose-5-phosphate ketol-isomerase
   D-ribose 5-phosphate <=> D-ribulose 5-phosphate  (cytosol)
   Genes: (BSI__Pflu_U_BE1__k141_169032_1) or (BSI__Pflu_U_BE1__k141_159296_7)

Genes: BSI__Pflu_U_BE1__k141_21314_1, BSI__Pflu_U_BE1__k141_48901_5, BSI__Pflu_U_BE1__k141_61608_9, BSI__Pflu_U_BE1__k141_48901_4, BSI__Pflu_U_BE1__k141_169032_1, BSI__Pflu_U_BE1__k141_159296_7, BSI__Pflu_U_BE1__k141_151098_2

Subsystem: pentose phosphate pathway (non-oxidative branch)